Pathway: Aminoacyl-tRNA biosynthesis - Helicobacter pylori B38
KEGG pathway hpb00970
Organism: Helicobacter pylori B38 (Prokaryotes > Bacteria > Campylobacterota > Helicobacter)
Derived from the reference map by orthology, which does not show that the pathway is active here.
Only part of this genome's gene assignments is listed here.
Class: Genetic Information Processing > Translation

Reactions:
* L-Tyrosine => L-Tyrosyl-tRNA(Tyr). ATP + L-Tyrosine + tRNA(Tyr) <=> AMP + Diphosphate + L-Tyrosyl-tRNA(Tyr) (R02918, EC 6.1.1.1). Catalysed by tyrosyl-tRNA synthetase: tyrS (HELPY_0590).
* L-Alanine => L-Alanyl-tRNA. ATP + L-Alanine + tRNA(Ala) <=> AMP + Diphosphate + L-Alanyl-tRNA (R03038, EC 6.1.1.7). Catalysed by alanyl-tRNA synthetase: alaS (HELPY_1216).
* L-Arginine => L-Arginyl-tRNA(Arg). ATP + L-Arginine + tRNA(Arg) <=> AMP + Diphosphate + L-Arginyl-tRNA(Arg) (R03646, EC 6.1.1.19). Catalysed by arginyl-tRNA synthetase: argS (HELPY_0322).
* L-Asparaginyl-tRNA(Asn) => L-Aspartyl-tRNA(Asn). L-Asparaginyl-tRNA(Asn) + L-Glutamate + Orthophosphate + ADP <=> L-Aspartyl-tRNA(Asn) + L-Glutamine + ATP + H2O (R04212, EC 6.3.5.6). Catalysed by aspartyl-tRNA(Asn)/glutamyl-tRNA(Gln) amidotransferase subunit A: gatA (HELPY_0524); aspartyl-tRNA(Asn)/glutamyl-tRNA(Gln) amidotransferase subunit B: gatB (HELPY_0713); aspartyl-tRNA(Asn)/glutamyl-tRNA(Gln) amidotransferase subunit C: gatC (HELPY_0962).
* L-Cysteine => L-Cysteinyl-tRNA(Cys). ATP + L-Cysteine + tRNA(Cys) <=> AMP + Diphosphate + L-Cysteinyl-tRNA(Cys) (R03650, EC 6.1.1.16). Catalysed by cysteinyl-tRNA synthetase: cysS (HELPY_0871).
* L-Glutamate => L-Glutamyl-tRNA(Gln). ATP + L-Glutamate + tRNA(Gln) <=> AMP + Diphosphate + L-Glutamyl-tRNA(Gln) (R03651, EC 6.1.1.24). Catalysed by nondiscriminating glutamyl-tRNA synthetase: gltX2 (HELPY_0728).
* Glutaminyl-tRNA => L-Glutamyl-tRNA(Gln). Glutaminyl-tRNA + L-Glutamate + Orthophosphate + ADP <=> L-Glutamyl-tRNA(Gln) + L-Glutamine + ATP + H2O (R03905, EC 6.3.5.7). Catalysed by aspartyl-tRNA(Asn)/glutamyl-tRNA(Gln) amidotransferase subunit A: gatA; aspartyl-tRNA(Asn)/glutamyl-tRNA(Gln) amidotransferase subunit B: gatB; aspartyl-tRNA(Asn)/glutamyl-tRNA(Gln) amidotransferase subunit C: gatC.
* Glycine => Glycyl-tRNA(Gly). ATP + Glycine + tRNA(Gly) <=> AMP + Diphosphate + Glycyl-tRNA(Gly) (R03654, EC 6.1.1.14). Catalysed by glycyl-tRNA synthetase alpha chain: glyQ (HELPY_0946); glycyl-tRNA synthetase beta chain: glyS (HELPY_0959).
* L-Histidine => L-Histidyl-tRNA(His). ATP + L-Histidine + tRNA(His) <=> AMP + Diphosphate + L-Histidyl-tRNA(His) (R03655, EC 6.1.1.21). Catalysed by histidyl-tRNA synthetase: hisS (HELPY_1162).
* L-Isoleucine => L-Isoleucyl-tRNA(Ile). ATP + L-Isoleucine + tRNA(Ile) <=> AMP + Diphosphate + L-Isoleucyl-tRNA(Ile) (R03656, EC 6.1.1.5). Catalysed by isoleucyl-tRNA synthetase: ileS (HELPY_1391).
* L-Leucine => L-Leucyl-tRNA. ATP + L-Leucine + tRNA(Leu) <=> AMP + Diphosphate + L-Leucyl-tRNA (R03657, EC 6.1.1.4). Catalysed by leucyl-tRNA synthetase: leuS (HELPY_1550).
* L-Lysine => L-Lysyl-tRNA. ATP + L-Lysine + tRNA(Lys) <=> AMP + Diphosphate + L-Lysyl-tRNA (R03658, EC 6.1.1.6). Catalysed by lysyl-tRNA synthetase, class II: lysS (HELPY_0186).
* L-Methionine => L-Methionyl-tRNA. ATP + L-Methionine + tRNA(Met) <=> AMP + Diphosphate + L-Methionyl-tRNA (R03659, EC 6.1.1.10). Catalysed by methionyl-tRNA synthetase: metS (HELPY_1011).
* L-Methionyl-tRNA + 10-Formyltetrahydrofolate <=> Tetrahydrofolate + N-Formylmethionyl-tRNA (R03940, EC 2.1.2.9). Catalysed by methionyl-tRNA formyltransferase: fmt (HELPY_1113).
* L-Phenylalanine => L-Phenylalanyl-tRNA(Phe). ATP + L-Phenylalanine + tRNA(Phe) <=> AMP + Diphosphate + L-Phenylalanyl-tRNA(Phe) (R03660, EC 6.1.1.20). Catalysed by phenylalanyl-tRNA synthetase alpha chain: pheS (HELPY_1022); phenylalanyl-tRNA synthetase beta chain: pheT (HELPY_1023).
* L-Proline => L-Prolyl-tRNA(Pro). ATP + L-Proline + tRNA(Pro) <=> AMP + Diphosphate + L-Prolyl-tRNA(Pro) (R03661, EC 6.1.1.15). Catalysed by prolyl-tRNA synthetase: proS (HELPY_0243).
* L-Serine => L-Seryl-tRNA(Ser). ATP + L-Serine + tRNA(Ser) <=> AMP + Diphosphate + L-Seryl-tRNA(Ser) (R03662, EC 6.1.1.11). Catalysed by seryl-tRNA synthetase: serS (HELPY_1453).
* L-Threonine => L-Threonyl-tRNA(Thr). ATP + L-Threonine + tRNA(Thr) <=> AMP + Diphosphate + L-Threonyl-tRNA(Thr) (R03663, EC 6.1.1.3). Catalysed by threonyl-tRNA synthetase: thrS (HELPY_0122).
* L-Tryptophan => L-Tryptophanyl-tRNA(Trp). ATP + L-Tryptophan + tRNA(Trp) <=> AMP + Diphosphate + L-Tryptophanyl-tRNA(Trp) (R03664, EC 6.1.1.2). Catalysed by tryptophanyl-tRNA synthetase: trpS (HELPY_1229).
* L-Valine => L-Valyl-tRNA(Val). ATP + L-Valine + tRNA(Val) <=> AMP + Diphosphate + L-Valyl-tRNA(Val) (R03665, EC 6.1.1.9). Catalysed by valyl-tRNA synthetase: valS (HELPY_1127).
* L-Aspartate => L-Aspartyl-tRNA(Asp). tRNA(Asp) + L-Aspartate + ATP <=> L-Aspartyl-tRNA(Asp) + Diphosphate + AMP (R05577, EC 6.1.1.12). Catalysed by aspartyl-tRNA synthetase: aspS (HELPY_0755).
* L-Glutamate => L-Glutamyl-tRNA(Glu). tRNA(Glu) + L-Glutamate + ATP <=> L-Glutamyl-tRNA(Glu) + Diphosphate + AMP (R05578, EC 6.1.1.17, 6.1.1.24). Catalysed by glutamyl-tRNA synthetase: gltX1 (HELPY_0460); nondiscriminating glutamyl-tRNA synthetase: gltX2.
* L-Serine => L-Seryl-tRNA(Sec). ATP + L-Serine + tRNA(Sec) <=> AMP + Diphosphate + L-Seryl-tRNA(Sec) (R08218, EC 6.1.1.11). Catalysed by seryl-tRNA synthetase: serS.
* L-Seryl-tRNA(Sec) => L-Selenocysteinyl-tRNA(Sec). L-Seryl-tRNA(Sec) + Selenophosphoric acid <=> L-Selenocysteinyl-tRNA(Sec) + Orthophosphate (R08219, EC 2.9.1.1). Catalysed by L-seryl-tRNA(Ser) seleniumtransferase: selA (HELPY_1486).

Other genes on the map:
* HELPY_tRNA35: tRNA-Asp [K14221]
* HELPY_tRNA10: tRNA-Phe [K14231]
* HELPY_tRNA27: tRNA-Pro [K14232]
* HELPY_tRNA17: tRNA-Trp [K14235]
